One subsystem of AGORA2 Cutibacterium acnes HL020PA1, a genome-scale metabolic model of Cutibacterium acnes HL020PA1, version 2.01: 4 reactions and 7 genes.

- Adenine + 5-Phospho-alpha-D-ribose 1-diphosphate => AMP + Diphosphate in the cytosol. Adenine Phosphoribosyltransferase (EC 2.4.2.7, 2.4.2.8), encoded by WP_002516613.1 or HMPREF9563_RS03945.
- Guanine + 5-Phospho-alpha-D-ribose 1-diphosphate => GMP + Diphosphate in the cytosol. Guanine Phosphoribosyltransferase (EC 2.4.2.22, 2.4.2.7, 2.4.2.8), encoded by HMPREF9563_RS09730 or HMPREF9563_RS01410.
- Hypoxanthine + 5-Phospho-alpha-D-ribose 1-diphosphate => IMP + Diphosphate in the cytosol. Hypoxanthine Phosphoribosyltransferase (Hypoxanthine) (EC 2.4.2.8), encoded by HMPREF9563_RS09730.
- 5-Phospho-alpha-D-ribose 1-diphosphate + uracil => Diphosphate + UMP in the cytosol. uracil phosphoribosyltransferase (EC 2.4.2.9), encoded by HMPREF9563_RS03095 and (HMPREF9563_RS03095 or WP_002514629.1 or HMPREF9563_RS07645).

Subsystem: Nucleotide salvage pathway